# Cobalamin transport and metabolism - Corynebacterium diphtheriae NCTC11397
KEGG pathway cdip04980
Organism: Corynebacterium diphtheriae NCTC11397 (Prokaryotes > Bacteria > Actinomycetota > Corynebacterium)
Genes are placed on KEGG's reference pathway by orthology. The organism may not use every step.
Class: Organismal Systems > Digestive system

Interactions and regulation (reference wiring, genes placed by orthology):
- yvqK activates Cob(II)alamin by binding.
- Cobamide coenzyme activates sbm/mutA.
- Cobamide coenzyme binds ERS451417_01272 [MMAA].
- ERS451417_01272 [MMAA] binds sbm/mutA.

Genes:
- yvqK (ERS451417_01892): cob(I)yrinic acid a%2Cc-diamide adenosyltransferase [K00798; EC 2.5.1.17]
- ERS451417_01272: arginine/ornithine transport system ATPase [K07588; EC 3.6.5.-]
- sbm (ERS451417_01273): methylmalonyl-CoA mutase [K01847; EC 5.4.99.2]
- mutA (ERS451417_01274): putative methylmalonyl-CoA mutase small subunit [K01847; EC 5.4.99.2]
- metH (ERS451417_01259): 5-methyltetrahydrofolate--homocysteine methyltransferase [K00548; EC 2.1.1.13]
